Glycolysis/gluconeogenesis in Collinsella ihuae GD8
Subsystem of AGORA2 Collinsella ihuae GD8, a genome-scale metabolic model of Collinsella ihuae GD8, version 2.01. It holds 30 reactions and 35 genes.

1. 6-phospho-beta-glucosidase, EC 3.2.1.86
   H2O + Salicin 6-phosphate -> 2-(Hydroxymethyl)phenol + D-Glucose 6-phosphate  (cytosol)
   Genes: BN3789_RS03520 or BN3789_RS03190 or BN3789_RS01945 or BN3789_RS12545 or BN3789_RS03510

2. Glucose-6-Phosphate Isomerase, EC 5.3.1.9
   D-Glucose 6-phosphate <-> D-Fructose 6-phosphate  (cytosol)
   Genes: BN3789_RS09445

3. beta-D-Glucose 6-phosphate ketol-isomerase, EC 5.3.1.9
   beta-D-glucose 6-phosphate <-> D-Fructose 6-phosphate  (cytosol)
   Genes: BN3789_RS09445

4. Phosphofructokinase, EC 2.7.1.11
   ATP + D-Fructose 6-phosphate -> ADP + D-Fructose 1,6-bisphosphate + H+  (cytosol)
   Genes: BN3789_RS08570

5. Fructose-Bisphosphate Aldolase, EC 4.1.2.13
   D-Fructose 1,6-bisphosphate <-> Dihydroxyacetone phosphate + Glyceraldehyde 3-phosphate  (cytosol)
   Genes: BN3789_RS08835

6. Triose-Phosphate Isomerase, EC 5.3.1.1
   Dihydroxyacetone phosphate <-> Glyceraldehyde 3-phosphate  (cytosol)
   Genes: BN3789_RS11405

7. Glyceraldehyde-3-Phosphate Dehydrogenase, EC 1.2.1.12, 1.2.1.59
   Glyceraldehyde 3-phosphate + NAD+ + phosphate <-> 3-Phospho-D-glyceroyl phosphate + H+ + NADH  (cytosol)
   Genes: BN3789_RS11395

8. Acylphosphatase, EC 3.6.1.7
   3-Phospho-D-glyceroyl phosphate + H2O -> 3-Phospho-D-glycerate + H+ + phosphate  (cytosol)
   Genes: BN3789_RS01950 or BN3789_RS11005

9. Phosphoglycerate Kinase, EC 2.7.2.3
   3-Phospho-D-glycerate + ATP <-> 3-Phospho-D-glyceroyl phosphate + ADP  (cytosol)
   Genes: BN3789_RS11400

10. Phosphoglycerate Mutase, EC 5.4.2.1, 5.4.2.11, 5.4.2.12
   D-Glycerate 2-phosphate <-> 3-Phospho-D-glycerate  (cytosol)
   Genes: BN3789_RS11410

11. Fructose-Bisphosphatase, EC 3.1.3.11
   D-Fructose 1,6-bisphosphate + H2O -> D-Fructose 6-phosphate + phosphate  (cytosol)
   Genes: BN3789_RS09290

12. Salicin 6 phosphate glucohydrolase, EC 3.2.1.86
   H2O + Salicin 6-phosphate -> 2-(Hydroxymethyl)phenol + beta-D-glucose 6-phosphate  (cytosol)
   Genes: BN3789_RS01945 or BN3789_RS12545 or BN3789_RS03510 or BN3789_RS03520 or BN3789_RS03190

13. Arbutin 6-phosphate glucohydrolase, EC 3.2.1.86
   Arbutin 6-phosphate + H2O -> D-Glucose 6-phosphate + Hydroquinone  (cytosol)
   Genes: BN3789_RS03520 or BN3789_RS03190 or BN3789_RS01945 or BN3789_RS12545 or BN3789_RS03510

14. Arbutin 6-phosphate glucohydrolase, EC 3.2.1.86
   Arbutin 6-phosphate + H2O -> beta-D-glucose 6-phosphate + Hydroquinone  (cytosol)
   Genes: BN3789_RS01945 or BN3789_RS12545 or BN3789_RS03510 or BN3789_RS03520 or BN3789_RS03190

15. alcohol dehydrogenase (ethanol), EC 1.1.1.1, 1.1.1.71
   Ethanol + NAD+ <-> Acetaldehyde + H+ + NADH  (cytosol)
   Genes: BN3789_RS00305 or BN3789_RS10635 or BN3789_RS10630 or BN3789_RS03155 or BN3789_RS07790 or BN3789_RS03090 or BN3789_RS01490

16. 6-phospho-beta-glucosidase, EC 3.2.1.86
   6-Phospho-beta-D-glucosyl-(1,4)-D-glucose + H2O -> D-Glucose 6-phosphate + D-glucose  (cytosol)
   Genes: BN3789_RS03510 or BN3789_RS01945 or BN3789_RS12545 or BN3789_RS03190 or BN3789_RS03520

17. aldose 1-epimerase (glucose), reversible, EC 5.1.3.3
   beta D-glucose <-> D-glucose  (cytosol)
   Genes: BN3789_RS00495

18. Hexokinase (D-Glucose:ATP), EC 2.7.1.1, 2.7.1.2
   ATP + D-glucose -> ADP + D-Glucose 6-phosphate + H+  (cytosol)
   Genes: BN3789_RS00830

19. Enolase, EC 4.2.1.11
   D-Glycerate 2-phosphate <-> H2O + Phosphoenolpyruvate  (cytosol)
   Genes: BN3789_RS05790

20. Pyruvate Kinase, EC 2.7.1.40
   ADP + H+ + Phosphoenolpyruvate -> ATP + Pyruvate  (cytosol)
   Genes: BN3789_RS03885 or BN3789_RS00465

21. L-Lactate Dehydrogenase, EC 1.1.1.27
   L-lactate + NAD+ <-> H+ + NADH + Pyruvate  (cytosol)
   Genes: BN3789_RS09385 or BN3789_RS06030

22. Pyruvate,phosphate dikinase., EC 2.7.9.1
   ATP + phosphate + Pyruvate -> AMP + H+ + Phosphoenolpyruvate + Diphosphate  (cytosol)
   Genes: BN3789_RS07230

23. GTP:Pyruvate O2-Phosphotransferase, EC 2.7.1.40
   GDP + H+ + Phosphoenolpyruvate -> GTP + Pyruvate  (cytosol)
   Genes: BN3789_RS00465 or BN3789_RS03885

24. CTP:Pyruvate O2-Phosphotransferase, EC 2.7.1.40
   CDP + H+ + Phosphoenolpyruvate -> CTP + Pyruvate  (cytosol)
   Genes: BN3789_RS03885 or BN3789_RS00465

25. UTP:Pyruvate O2-Phosphotransferase, EC 2.7.1.40
   H+ + Phosphoenolpyruvate + UDP -> Pyruvate + UTP  (cytosol)
   Genes: BN3789_RS03885 or BN3789_RS00465

26. DATP:Pyruvate O2-Phosphotransferase, EC 2.7.1.40
   dADP + H+ + Phosphoenolpyruvate -> dATP + Pyruvate  (cytosol)
   Genes: BN3789_RS00465 or BN3789_RS03885

27. DATP:Pyruvate O2-Phosphotransferase, EC 2.7.1.40
   dGDP + H+ + Phosphoenolpyruvate -> dGTP + Pyruvate  (cytosol)
   Genes: BN3789_RS00465 or BN3789_RS03885

28. fructose-1-phosphate kinase, EC 2.7.1.56
   ATP + D-Fructose 1-phosphate -> ADP + D-Fructose 1,6-bisphosphate + H+  (cytosol)
   Genes: BN3789_RS00480 and (BN3789_RS09005 or BN3789_RS04450)

29. glucose-1-phosphate adenylyltransferase, EC 2.7.7.27
   ATP + D-Glucose 1-phosphate + H+ -> ADP alpha-D-glucoside(2-) + Diphosphate  (cytosol)
   Genes: BN3789_RS07825 and BN3789_RS07820

30. Phosphofructokinase, EC 2.7.1.11
   ATP + D-Tagatose 6-phosphate -> ADP + H+ + D-Tagatose 1,6-biphosphate  (cytosol)
   Genes: BN3789_RS08570 or BN3789_RS00480